Leaf427 (apachecolab/GEM-Generation-Pipeline): Fatty acid oxidation
Organism: an organism or community that the file does not name
24 reactions and 9 genes.

- Decanoate (n-C10:0) [extracellular space] ⇌ Decanoate (n-C10:0) [periplasm]. Decanoate transport via diffusion (extracellular to periplasm), no gene assigned.
- H_2O + Octanoyl-ACP (n-C8:0ACP) → Acyl carrier protein + H+ + Octanoate (n-C8:0) in the cytosol. Fatty-acyl-ACP hydrolase (EC 3.1.2.21), no gene assigned.
- Acyl carrier protein + Malonyl CoA ⇌ Coenzyme A + Malonyl-[acyl-carrier protein] in the cytosol. Malonyl-CoA-ACP transacylase (EC 2.3.1.-, 2.3.1.0, 2.3.1.39, 2.3.1.85, 2.3.1.86), encoded by WP_056690347.1 or WP_056690353.1 or WP_056693264.1.
- ATP + Coenzyme A + Octanoate (n-C8:0) → AMP + Octanoyl-CoA (n-C8:0CoA) + Diphosphate in the cytosol. Fatty-acid--CoA ligase (octanoate) (EC 6.2.1.3), encoded by WP_200944779.1.
- Acetyl-CoA + Octanoyl-CoA (n-C8:0CoA) ⇌ 3-Oxodecanoyl-CoA + Coenzyme A in the cytosol. Acetyl-CoA C-acyltransferase (octanoyl-CoA) (r) (EC 2.3.1.16, 2.3.1.9), encoded by WP_056696868.1.
- ATP + Coenzyme A + Tetradecanoate (n-C14:0) → AMP + Diphosphate + Tetradecanoyl-CoA (n-C14:0CoA) in the cytosol. Fatty acid  CoA ligase  tetradecanoate, encoded by WP_200944779.1.
- Acetyl-CoA + Tetradecanoyl-CoA (n-C14:0CoA) ⇌ 3-Oxohexadecanoyl-CoA + Coenzyme A in the cytosol. Acetyl-CoA C-acyltransferase (tetradecanoyl-CoA) (r) (EC 2.3.1.155, 2.3.1.16, 2.3.1.9), encoded by WP_056696868.1.
- ATP + Coenzyme A + Tetradecenoate (n-C14:1) → AMP + Diphosphate + Tetradecenoyl-CoA (n-C14:1CoA) in the cytosol. Fatty acid  CoA ligase  tetradecenoate (EC 6.2.1.3), encoded by WP_200944779.1.
- ATP + Coenzyme A + Hexadecenoate (n-C16:1) → AMP + Hexadecenoyl-CoA (n-C16:1CoA) + Diphosphate in the cytosol. Fatty acid  CoA ligase  hexadecenoate, encoded by WP_200944779.1.
- Hexadecenoyl-CoA (n-C16:1CoA) ⇌ Trans-Hexadec-2-enoyl-CoA in the cytosol. 3-cis-2-trans-enoyl-CoA isomerase (EC 5.3.3.8), encoded by WP_056690575.1.
- ATP + Coenzyme A + Linoleic acid (all cis C18:2) n-6 → AMP + Linoleic coenzyme A + Diphosphate in the cytosol. Linoleic acid:CoA ligase (AMP-forming) (EC 6.2.1.3), encoded by WP_200944779.1.
- H+ + Malonyl CoA → Acetyl-CoA + CO_2 in the cytosol. Malonyl-CoA Decarboxylase cytoplasmic (EC 4.1.1.9), encoded by WP_056695186.1.
- Acetyl-CoA + Butanoyl-CoA ⇌ 3-Oxohexanoyl-CoA + Coenzyme A in the cytosol. Acetyl-CoA C-acyltransferase (butanoyl-CoA) (r) (EC 2.3.1.16, 2.3.1.9), encoded by WP_056696868.1.
- Acetyl-CoA + Hexanoyl-CoA (n-C6:0CoA) ⇌ 3-Oxooctanoyl-CoA + Coenzyme A in the cytosol. Acetyl-CoA C-acyltransferase (hexanoyl-CoA) (r) (EC 2.3.1.9), encoded by WP_056696868.1.
- Acetyl-CoA + Dodecanoyl-CoA (n-C12:0CoA) ⇌ 3-Oxotetradecanoyl-CoA + Coenzyme A in the cytosol. Acetyl-CoA C-acyltransferase (dodecanoyl-CoA) (r) (EC 2.3.1.16, 2.3.1.9), encoded by WP_056696868.1.
- Octadecenoyl-CoA (n-C18:1CoA) ⇌ Trans-Octadec-2-enoyl-CoA in the cytosol. 3-cis-2-trans-enoyl-CoA isomerase (EC 5.3.3.8), encoded by WP_056690575.1.
- H_2O + Palmitoyl-CoA (n-C16:0CoA) → Coenzyme A + H+ + Hexadecanoate (n-C16:0) in the cytosol. Fatty-acid-CoA thioesterase (hexadecanoate) (EC 3.1.2.2, 3.1.2.22), encoded by WP_056689549.1 or WP_056699488.1.
- ATP + Coenzyme A + Hexadecanoate (n-C16:0) → AMP + Palmitoyl-CoA (n-C16:0CoA) + Diphosphate in the cytosol. Fatty acid  CoA ligase  hexadecanoate (EC 6.2.1.3), encoded by WP_200944779.1.
- H_2O + Stearoyl-CoA (n-C18:0CoA) → Coenzyme A + H+ + Octadecanoate (n-C18:0) in the cytosol. Fatty-acid-CoA thioesterase (octadecanoate) (EC 3.1.2.2), encoded by WP_056699488.1.
- ATP + Coenzyme A + Octadecanoate (n-C18:0) → AMP + Diphosphate + Stearoyl-CoA (n-C18:0CoA) in the cytosol. Fatty acid  CoA ligase  octadecanoate (EC 6.2.1.3), encoded by WP_200944779.1.
- H_2O + Octadecenoyl-CoA (n-C18:1CoA) → Coenzyme A + H+ + Octadecenoate (n-C18:1) in the cytosol. Fatty-acid-CoA thioesterase (octadecenoate), encoded by WP_056699488.1.
- ATP + Coenzyme A + Octadecenoate (n-C18:1) → AMP + Octadecenoyl-CoA (n-C18:1CoA) + Diphosphate in the cytosol. Fatty acid  CoA ligase  octadecenoate, encoded by WP_200944779.1.
- ATP + Coenzyme A + Vaccenic acid → AMP + Diphosphate + Vaccenyl coenzyme A in the cytosol. Fatty-acid--CoA ligase, encoded by WP_200944779.1.
- H_2O + Vaccenyl coenzyme A → Coenzyme A + H+ + Vaccenic acid in the cytosol. Palmitoyl Coenzyme A Hydrolase, encoded by WP_056699488.1.